Reactions with no subsystem in Mycobacterium kansasii (part 2 of 2)
Subsystem of 1768.0 (lanl/friendlyNets), a genome-scale metabolic model of Mycobacterium kansasii. It holds 290 reactions and 271 genes.

144. Lysophospholipase L2 (2-acylglycerophosphoglycerol, n-C16:1) (rxn08849_c0), EC 3.1.1.5
   2-Acyl-sn-glycero-3-phosphoglycerol hexadec-9-enoyl + H2O <-> H+ + Glycerophosphoglycerol + hexadecenoate  (cytosol)
   Genes: WP_023372403.1 or WP_023369617.1

145. fatty-acid--CoA ligase (hexadecenoate), peroxisomal (rxn09450_c0)
   ATP + CoA + hexadecenoate -> Hexadecenoyl-CoA + PPi + AMP  (cytosol)
   Genes: WP_023367558.1 or WP_023371682.1 or WP_036392542.1 or WP_023373231.1 or WP_023369383.1 or WP_023364876.1 or WP_023372762.1 or WP_036395024.1 or WP_036444946.1 or WP_083128636.1 or WP_023372059.1 or WP_023367531.1 or WP_023365972.1 or WP_023365232.1 or WP_023365234.1 or WP_023368777.1 or WP_023374106.1 or WP_023365212.1 or WP_023366497.1 or WP_023369838.1 or WP_023370595.1 or WP_023373213.1 or WP_023372810.1 or WP_023368338.1 or WP_023366060.1 or WP_036394255.1 or WP_023372484.1 or WP_042312186.1 or WP_023373557.1

146. Lysophospholipase L2 (2-acylglycerophosphoethanolamine, n-C16:1) (rxn08842_c0), EC 3.1.1.5
   2-Acyl-sn-glycero-3-phosphoethanolamine hexadec-9-enoyl + H2O <-> H+ + Glycerophosphoethanolamine + hexadecenoate  (cytosol)
   Genes: WP_023372403.1 or WP_023369617.1

147. Lysophospholipase L1 (2-acylglycerophosphoethanolamine, n-C14:1) (periplasm) (rxn08805_c0), EC 3.1.1.5
   1-Acyl-sn-glycero-3-phosphoethanolamine tetradec-7-enoyl + H2O <-> H+ + Glycerophosphoethanolamine + tetradecenoate  (cytosol)
   Genes: WP_023372403.1 or WP_023369617.1

148. fatty-acid--CoA ligase (octadecenoate) (rxn09448_c0)
   ATP + CoA + octadecenoate -> Octadecenoyl-CoA + PPi + AMP  (cytosol)
   Genes: WP_023367558.1 or WP_023371682.1 or WP_036392542.1 or WP_023373231.1 or WP_023369383.1 or WP_023364876.1 or WP_023372762.1 or WP_036395024.1 or WP_036444946.1 or WP_083128636.1 or WP_023372059.1 or WP_023367531.1 or WP_023365972.1 or WP_023365232.1 or WP_023365234.1 or WP_023368777.1 or WP_023374106.1 or WP_023365212.1 or WP_023366497.1 or WP_023369838.1 or WP_023370595.1 or WP_023373213.1 or WP_023372810.1 or WP_023368338.1 or WP_023366060.1 or WP_036394255.1 or WP_023372484.1 or WP_042312186.1 or WP_023373557.1

149. succinate dehyrdogenase (rxn10126_c0)
   FADH2 + Ubiquinone-8 -> FAD + H+ + Ubiquinol-8  (cytosol)
   Genes: WP_023371362.1 or WP_023371364.1

150. isohexadecanoyl-phosphatidate cytidylyltransferase (rxn10225_c0), EC 2.7.7.41
   1,2-diisohexadecanoyl-sn-glycerol 3-phosphate + CTP -> PPi + H+ + CDP-1,2-diisohexadecanoylglycerol  (cytosol)
   Genes: WP_023372357.1

151. 15-methyl-trans-hexa-dec-2-enoyl-ACP:NAD+ oxidoreductase (A-specific) (rxn05444_c0), EC 1.3.1.0
   15-methyl-trans-hexa-dec-2-enoyl-ACP + NADH + H+ -> 15-methyl-hexa-decanoyl-ACP + NAD  (cytosol)
   Genes: WP_023373371.1

152. Lactose galactohydrolase (rxn00816_c0), EC 3.2.1.108, 3.2.1.23
   LACT + H2O <-> Galactose + D-Glucose  (cytosol)
   Genes: WP_023368852.1

153. Amylomaltase (maltohexaose) (rxn08129_c0), EC 2.4.1.25
   Maltose + Maltohexaose <-> Maltoheptaose + D-Glucose  (cytosol)
   Genes: WP_036394231.1

154. Methyltransferase (rxn11944_c0), EC 2.1.1.-
   Tetrahydropteroyltri-L-glutamate + S-Adenosyl-L-methionine -> 5-Methyltetrahydropteroyltri-L-glutamate + S-Adenosyl-homocysteine + H+  (cytosol)
   Genes: WP_036392726.1

155. S-adenosyl-L-methionine:(E)-prop-1-ene-1,2,3-tricarboxylate 2'-O-methyltransferase (rxn04016_c0), EC 2.1.1.144
   trans-Aconitate + S-Adenosyl-L-methionine <-> (E)-3-(Methoxycarbonyl)pent-2-enedioate + S-Adenosyl-homocysteine  (cytosol)
   Genes: WP_023369898.1

156. CDP-diacylglycerol synthetase (n-C14:1) (rxn08308_c0), EC 2.7.7.41
   1,2-ditetradec-7-enoyl-sn-glycerol 3-phosphate + CTP -> CDP-1,2-ditetradec-7-enoylglycerol + PPi + H+  (cytosol)
   Genes: WP_023372357.1

157. 6-methyl-trans-oct-2-enoyl-ACP:NAD+ oxidoreductase (A-specific) (rxn05434_c0), EC 1.3.1.0
   6-methyl-trans-oct-2-enoyl-ACP + NADH + H+ -> 6-methyl-octanoyl-ACP + NAD  (cytosol)
   Genes: WP_023373371.1

158. FMNH2-dependent monooxygenase (sulfoacetate) (rxn08471_c0)
   FMNH2 + Sulfoacetate + O2 -> Glyoxalate + FMN + H2O + H+ + Sulfite  (cytosol)
   Genes: WP_023370494.1

159. aldehyde dehydrogenase (glyoxylate, NAD) (rxn05734_c0)
   H2O + NAD + Glyoxalate <-> Oxalate + NADH + 2 H+  (cytosol)
   Genes: WP_083128512.1 or WP_023367615.1 or WP_023368772.1 or WP_023365236.1 or WP_023369511.1 or WP_036391844.1 or WP_023368173.1 or WP_036392781.1 or WP_023369748.1 or WP_016343721.1 or WP_023370353.1 or WP_083128547.1 or WP_083128538.1

160. Glycolate oxidase (rxn08655_c0)
   Glycolate + Ubiquinone-8 <-> Glyoxalate + Ubiquinol-8  (cytosol)
   Genes: WP_036392832.1

161. RXN-13329 (rxn23589_c0)
   NH3 + Glyoxalate -> H2O + Iminoglycine  (cytosol)

162. D-O-Phosphoserine phosphohydrolase (rxn02046_c0), EC 3.1.3.3
   D-O-Phosphoserine + H2O -> D-Serine + Phosphate  (cytosol)
   Genes: WP_023368647.1

163. 12-methyl-trans-tetra-dec-2-enoyl-ACP:NAD+ oxidoreductase (A-specific) (rxn05437_c0), EC 1.3.1.0
   12-methyl-trans-tetra-dec-2-enoyl-ACP + NADH + H+ -> 12-methyl-tetra-decanoyl-ACP + NAD  (cytosol)
   Genes: WP_023373371.1

164. (S)-Malate:oxygen oxidoreductase (rxn00264_c0), EC 1.1.3.3
   O2 + L-Malate -> H2O2 + Oxaloacetate  (cytosol)
   Genes: WP_036391350.1

165. NAD kinase (dTTP) (rxn10060_c0), EC 2.7.1.23
   TTP + NAD -> dTDP + NADP + H+  (cytosol)
   Genes: WP_023373821.1

166. methionyl aminopeptidase (rxn12638_c0)
   gly-pro-L + H2O -> L-Proline + Glycine  (cytosol)
   Genes: WP_036392948.1 or WP_023371008.1 or WP_023372372.1 or WP_023373061.1 or WP_023364936.1

167. proline oxidase (rxn13741_c0), EC 1.5.1.2
   L-Proline + Ubiquinone-8 -> H+ + 1-Pyrroline-5-carboxylate + Ubiquinol-8  (cytosol)
   Genes: WP_023366572.1

168. FACOAL150(anteiso) (rxn05248_c0), EC 6.2.1.3
   fa4 + ATP + CoA -> PPi + AMP + fa4coa  (cytosol)
   Genes: WP_023367558.1 or WP_023371682.1 or WP_036392542.1 or WP_023373231.1 or WP_023369383.1 or WP_023364876.1 or WP_023372762.1 or WP_036395024.1 or WP_036444946.1 or WP_083128636.1 or WP_023372059.1 or WP_023367531.1 or WP_023365972.1 or WP_023365232.1 or WP_023365234.1 or WP_023368777.1 or WP_023374106.1 or WP_023365212.1 or WP_023366497.1 or WP_023369838.1 or WP_023370595.1 or WP_023373213.1 or WP_023372810.1 or WP_023368338.1 or WP_023366060.1 or WP_036394255.1 or WP_023372484.1 or WP_042312186.1 or WP_023373557.1

169. UDP-N-acetyl-D-mannosaminuronic acid transferase (rxn08045_c0)
   Undecaprenyl diphospho N-acetyl-glucosamine + UDP-N-acetyl-D-mannosaminouronate <-> Undecaprenyl-diphospho-N-acetylglucosamine-N-acetylmannosaminuronate + UDP  (cytosol)
   Genes: WP_023367163.1

170. isotetradecanoyl-phosphatidate cytidylyltransferase (rxn10222_c0), EC 2.7.7.41
   1,2-diisotetradecanoyl-sn-glycerol 3-phosphate + CTP -> PPi + H+ + CDP-1,2-diisotetradecanoylglycerol  (cytosol)
   Genes: WP_023372357.1

171. lactate oxidation (rxn08792_c0), EC 1.1.2.3
   L-Lactate + Ubiquinone-8 -> Pyruvate + Ubiquinol-8  (cytosol)
   Genes: WP_023364168.1

172. 8-methyl-trans-dec-2-enoyl-ACP:NAD+ oxidoreductase (A-specific) (rxn05435_c0), EC 1.3.1.0
   8-methyl-trans-dec-2-enoyl-ACP + NADH + H+ -> 8-methyl-decanoyl-ACP + NAD  (cytosol)
   Genes: WP_023373371.1

173. 14-methyl-trans-pentadec-2-enoyl-ACP:NAD+ oxidoreductase (A-specific) (rxn05450_c0), EC 1.3.1.0
   14-methyl-trans-pentadec-2-enoyl-ACP + NADH + H+ -> 14-methyl-pentadecanoyl-ACP + NAD  (cytosol)
   Genes: WP_023373371.1

174. 13-methyl-trans-tetra-dec-2-enoyl-ACP:NAD+ oxidoreductase (A-specific) (rxn05443_c0), EC 1.3.1.0
   13-methyl-trans-tetra-dec-2-enoyl-ACP + NADH + H+ -> 13-methyl-tetra-decanoyl-ACP + NAD  (cytosol)
   Genes: WP_023373371.1

175. Undecaprenyl-diphospho-N-acetylmuramoyl-(N-acetylglucosamine)- (rxn03406_c0), EC 6.3.1.2
   Undecaprenyl-diphospho-N-acetylmuramoyl-(N-acetylglucosamine)-L-alanyl-D-glutamyl-L-lysyl-D-alanyl-D-alanine + ATP + NH3 -> Undecaprenyl-diphospho-N-acetylmuramoyl-(N-acetylglucosamine)-L-alanyl-D-glutaminyl-L-lysyl-D-alanyl-D-alanine + ADP + Phosphate + H+  (cytosol)
   Genes: WP_023364968.1 or WP_023364976.1

176. myo-Inositol-1-phosphate synthase (rxn00609_c0)
   Inositol 1-phosphate <-> D-glucose-6-phosphate  (cytosol)
   Genes: WP_023369136.1 or WP_083128767.1

177. D-glucose-6-phosphate aldose-ketose-isomerase (rxn00558_c0), EC 5.3.1.9
   D-glucose-6-phosphate <-> D-fructose-6-phosphate  (cytosol)
   Genes: WP_023367292.1

178. D-mannose-6-phosphate aldose-ketose-isomerase (rxn00559_c0), EC 5.3.1.8
   D-mannose-6-phosphate <-> D-fructose-6-phosphate  (cytosol)
   Genes: WP_023371545.1

179. 10-methyl-trans-undec-2-enoyl-ACP:NAD+ oxidoreductase (A-specific) (rxn05448_c0), EC 1.3.1.0
   10-methyl-trans-undec-2-enoyl-ACP + NADH + H+ -> 10-methyl-undecanoyl-ACP + NAD  (cytosol)
   Genes: WP_023373371.1

180. 6-methyl-trans-hept-2-enoyl-ACP:NAD+ oxidoreductase (A-specific) (rxn05446_c0), EC 1.3.1.0
   6-methyl-trans-hept-2-enoyl-ACP + NADH + H+ -> 6-methyl-heptanoyl-ACP + NAD  (cytosol)
   Genes: WP_023373371.1

181. guanylate kinase (GMP:dATP) (rxn09562_c0)
   dATP + H+ + GMP <-> dADP + GDP  (cytosol)
   Genes: WP_042312999.1

182. RNA transcription (rxn13784_c0)
   -> RNA transcription  (cytosol)
   Genes: (WP_023370856.1 or WP_103799442.1) and WP_023369014.1 and WP_023372277.1 and WP_036392083.1 and WP_023371070.1 and (WP_023370856.1 or WP_103799442.1) and WP_023372419.1

183. murein D,D-carboxypeptidase (murein5p4p) (periplasm) (rxn08893_c0), EC 3.4.16.4
   two linked disacharide pentapeptide and tetrapeptide murein units (uncrosslinked, middle of chain) + H2O <-> D-Alanine + two linked disacharide tetrapeptide murein units (uncrosslinked, middle of chain)  (cytosol)
   Genes: WP_023368550.1 or WP_023371326.1 or WP_023372307.1

184. murein D,D-carboxypeptidase (murein5px4p) (periplasm) (rxn08890_c0), EC 3.4.16.4
   two disacharide linked murein units, pentapeptide crosslinked tetrapeptide (A2pm->D-ala) (middle of chain) + H2O <-> D-Alanine + two disacharide linked murein units, tetrapeptide corsslinked tetrapeptide (A2pm->D-ala) (middle of chain)  (cytosol)
   Genes: WP_023368550.1 or WP_023371326.1 or WP_023372307.1

185. D-alanine-poly(phosphoribitol) ligase (rxn10191_c0), EC 6.1.1.13
   45 ATP + 45 D-Alanine + Prenol-45n teichoic acid -> Prenol-45n teichoic acid-alanine substituted + 45 PPi + 45 AMP + 90 H+  (cytosol)

186. stearoyl-lipoteichoic acid synthesis (n=24), unlinked, D-alanine substituted (rxn10318_c0)
   24 ATP + 24 D-Alanine + Stearoyllipoteichoic acid (n=24), linked, unsubstituted -> 24 PPi + 24 AMP + 48 H+ + Stearoyllipoteichoic acid (n=24), linked, D-alanine substituted  (cytosol)

187. murein D,D-endopeptidase (murein4px4p) (periplasm) (rxn08895_c0)
   two disacharide linked murein units, tetrapeptide corsslinked tetrapeptide (A2pm->D-ala) (middle of chain) + H2O <-> two linked disacharide tetrapeptide murein units (uncrosslinked, middle of chain)  (cytosol)
   Genes: WP_023368550.1 or WP_023371326.1 or WP_023372307.1

188. Ferrocytochrome-c:oxygen oxidoreductase (rxn00058_c0), EC 1.7.2.1, 1.9.3.1
   4 Cytochrome c2+ + O2 + 4 H+ -> 4 Cytochrome c3+ + 2 H2O  (cytosol)
   Genes: WP_023364906.1 or WP_023368149.1 or WP_023364979.1 or WP_036391883.1 or WP_036393142.1 or WP_023367576.1 or WP_083128511.1

189. CDP-diacylglycerol synthetase (n-C12:0) (rxn08306_c0), EC 2.7.7.41
   1,2-didodecanoyl-sn-glycerol 3-phosphate + CTP -> CDP-1,2-didodecanoylglycerol + PPi + H+  (cytosol)
   Genes: WP_023372357.1

190. aminopeptidase (rxn12643_c0), EC 3.4.13.18
   Ala-Leu + H2O -> L-Leucine + L-Alanine  (cytosol)
   Genes: WP_036392948.1 or WP_023371008.1 or WP_023372372.1 or WP_023373061.1 or WP_023364936.1

191. FACOAL170(anteiso) (rxn05251_c0), EC 6.2.1.3
   fa12 + ATP + CoA -> fa12coa + PPi + AMP  (cytosol)
   Genes: WP_023367558.1 or WP_023371682.1 or WP_036392542.1 or WP_023373231.1 or WP_023369383.1 or WP_023364876.1 or WP_023372762.1 or WP_036395024.1 or WP_036444946.1 or WP_083128636.1 or WP_023372059.1 or WP_023367531.1 or WP_023365972.1 or WP_023365232.1 or WP_023365234.1 or WP_023368777.1 or WP_023374106.1 or WP_023365212.1 or WP_023366497.1 or WP_023369838.1 or WP_023370595.1 or WP_023373213.1 or WP_023372810.1 or WP_023368338.1 or WP_023366060.1 or WP_036394255.1 or WP_023372484.1 or WP_042312186.1 or WP_023373557.1

192. Protein biosynthesis (rxn13782_c0)
   -> Protein biosynthesis  (cytosol)
   Genes: (WP_023372954.1 and WP_023368519.1 and WP_036393816.1 and WP_023369156.1 and WP_023368491.1 and WP_023370844.1 and WP_023370926.1 and WP_023365853.1 and WP_023370966.1 and WP_036391499.1 and WP_023372327.1 and WP_011739072.1 and WP_023373731.1 and WP_036392132.1 and WP_023371064.1 and WP_023371103.1 and WP_023373015.1 and WP_023370932.1 and WP_023367231.1 and WP_023373729.1 and WP_003892827.1 and WP_003873519.1 and WP_023372165.1 and WP_023371098.1 and WP_023370920.1 and WP_230589262.1 and WP_023373804.1 and WP_036392520.1 and WP_023370951.1 and WP_023372168.1 and WP_068111553.1 and WP_023369158.1 and WP_023371308.1 and WP_023370924.1 and WP_023372164.1 and WP_023370955.1 and WP_023373525.1 and WP_023370968.1 and WP_023372313.1 and WP_023370922.1 and WP_036394963.1 and WP_003898538.1 and WP_023373036.1 and WP_023370930.1 and WP_023373158.1 and WP_023365759.1 and WP_103797738.1 and WP_023372309.1 and WP_023370814.1 and WP_023370960.1 and WP_023370958.1 and WP_023369150.1 and WP_003879483.1 and WP_023370878.1 and WP_083128761.1 and WP_023372450.1 and WP_023370964.1 and WP_023371072.1 and WP_023371068.1 and WP_023372187.1 and WP_023366251.1 and WP_023372203.1 and WP_007167812.1 and WP_023373743.1 and WP_023371066.1 and WP_023370928.1 and WP_023368885.1 and WP_023370934.1 and WP_023365855.1 and WP_023370953.1) or WP_023370846.1 or WP_023367098.1 or WP_036445293.1 or WP_023370812.1

193. fatty-acid-CoA thioesterase (tetradecenoate) (rxn08442_c0)
   Tetradecenoyl-CoA + H2O -> CoA + 2 H+ + tetradecenoate  (cytosol)
   Genes: WP_023372903.1 or WP_023373660.1

194. polyphosphate kinase (rxn09176_c0), EC 2.7.4.1
   ATP + Phosphate <-> ADP + PPi  (cytosol)
   Genes: WP_023372194.1

195. dTDP-6-deoxy-L-mannose:NADP+ 4-oxidoreductase (rxn03269_c0), EC 1.1.1.133
   GDP-L-rhamnose + NADP <-> GDP-4-oxo-L-rhamnose + NADPH + H+  (cytosol)
   Genes: WP_023371519.1

196. Octodecanoyl-ACP:NADP+ oxidoreductase (A-specific) (rxn05463_c0), EC 1.3.1.0
   trans-Octodec-2-enoyl-ACP + NADPH + H+ -> NADP + Octodecanoyl-ACP  (cytosol)
   Genes: WP_036445427.1

197. CDP-diacylglycerol synthetase (n-C16:1) (rxn08310_c0), EC 2.7.7.41
   1,2-dihexadec-9-enoyl-sn-glycerol 3-phosphate + CTP -> PPi + H+ + CDP-1,2-dihexadec-9-enoylglycerol  (cytosol)
   Genes: WP_023372357.1

198. anteisopentadecanoyl-phosphatidate cytidylyltransferase (rxn10224_c0), EC 2.7.7.41
   1,2-dianteisopentadecanoyl-sn-glycerol 3-phosphate + CTP -> PPi + H+ + CDP-1,2-dianteisopentadecanoylglycerol  (cytosol)
   Genes: WP_023372357.1

199. N-Acetyl-D-glucosamine(anhydrous)N-Acetylmuramyl-tripeptide amidase (rxn08073_c0)
   N-Acetyl-D-glucosamine(anhydrous)N-Acetylmuramyl-tripeptide + H2O <-> L-alanine-D-glutamate-meso-2,6-diaminoheptanedioate + N-Acetyl-D-glucosamine(anhydrous)N-Acetylmuramic acid  (cytosol)
   Genes: WP_023368719.1

200. anhydrous-N-Acetylmuramyl-tripeptide amidase (rxn08123_c0)
   1,6-anhydrous-N-Acetylmuramyl-tripeptide + H2O <-> 1,6-anhydrous-N-Acetylmuramate + L-alanine-D-glutamate-meso-2,6-diaminoheptanedioate  (cytosol)
   Genes: WP_023368719.1

201. anhydrous-N-Acetylmuramyl-tetrapeptide amidase (rxn08124_c0)
   1,6-anhydrous-N-Acetylmuramyl-tetrapeptide + H2O <-> L-alanine-D-glutamate-meso-2,6-diaminoheptanedioate-D-alanine + 1,6-anhydrous-N-Acetylmuramate  (cytosol)
   Genes: WP_023368719.1

202. N-Acetyl-D-glucosamine(anhydrous)N-Acetylmuramyl-tetrapeptide amidase (rxn08076_c0)
   N-Acetyl-D-glucosamine(anhydrous)N-Acetylmuramyl-tetrapeptide + H2O <-> L-alanine-D-glutamate-meso-2,6-diaminoheptanedioate-D-alanine + N-Acetyl-D-glucosamine(anhydrous)N-Acetylmuramic acid  (cytosol)
   Genes: WP_023368719.1

203. Lysophospholipase L2 (2-acylglycerophosphoglycerol, n-C14:1) (rxn08847_c0), EC 3.1.1.5
   2-Acyl-sn-glycero-3-phosphoglycerol tetradec-7-enoyl + H2O -> H+ + Glycerophosphoglycerol + tetradecenoate  (cytosol)
   Genes: WP_023372403.1 or WP_023369617.1

204. iron (III) dicitrate transport via ABC system (rxn05557_c0)
   2 Citrate [extracellular space] + fe3 [extracellular space] + H2O [cytosol] + ATP [cytosol] -> 2 Citrate [cytosol] + fe3 [cytosol] + ADP [cytosol] + Phosphate [cytosol] + H+ [cytosol]
   Genes: WP_103797905.1

205. Adenosine 3',5'-bisphosphate 3'-phosphohydrolase (rxn00137_c0), EC 3.1.3.7
   Adenosine 3-5-bisphosphate + H2O -> Phosphate + AMP  (cytosol)
   Genes: WP_023365369.1 or WP_023364711.1

206. NADH:hydrogen-peroxide oxidoreductase (rxn00066_c0), EC 1.11.1.1
   NADH + H2O2 + H+ -> 2 H2O + NAD  (cytosol)
   Genes: WP_023364174.1

207. FMNH2-dependent monooxygenase (butanesulfonate) (rxn08470_c0), EC 1.14.14.5
   butanesulfonate + O2 + FMNH2 -> Butanal + H2O + FMN + H+ + Sulfite  (cytosol)
   Genes: WP_023370494.1

208. 3-Phospho-D-glyceroyl phosphate phosphohydrolase (rxn01103_c0), EC 3.6.1.7
   H2O + 1,3-Bisphospho-D-glycerate -> Phosphate + H+ + 3-Phosphoglycerate  (cytosol)
   Genes: WP_036391340.1 or WP_023372280.1

209. myristoyl-CoA hydrolase (rxn08441_c0), EC 3.1.2.2
   Myristoyl-CoA + H2O -> CoA + H+ + Myristic acid  (cytosol)
   Genes: WP_023372903.1 or WP_023373660.1

210. 11-methyl-trans-dodec-2-enoyl-ACP:NAD+ oxidoreductase (A-specific) (rxn05442_c0), EC 1.3.1.0
   11-methyl-trans-dodec-2-enoyl-ACP + NADH + H+ -> 11-methyl-dodecanoyl-ACP + NAD  (cytosol)
   Genes: WP_023373371.1

211. anteisoheptadecanoyl-phosphatidate cytidylyltransferase (rxn10221_c0), EC 2.7.7.41
   1,2-dianteisoheptadecanoyl-sn-glycerol 3-phosphate + CTP -> PPi + H+ + CDP-1,2-dianteisoheptadecanoylglycerol  (cytosol)
   Genes: WP_023372357.1

212. 3-Oxooctodecanoyl-ACP:malonyl-[acyl-carrier-protein] C-acyltransferase (decarboxylating) (rxn05460_c0), EC 2.3.1.0
   hexadecanoyl-acp + Malonyl-acyl-carrierprotein- -> CO2 + ACP + 3-Oxooctodecanoyl-ACP  (cytosol)
   Genes: WP_036445427.1 or WP_023365079.1 or WP_023365077.1

213. 3-Hydroxyoctodecanoyl-ACP:NADP+ oxidoreductase (rxn05461_c0), EC 1.1.1.0
   3-Oxooctodecanoyl-ACP + NADPH + H+ <-> 3-Hydroxyoctodecanoyl-ACP + NADP  (cytosol)
   Genes: WP_036445427.1 or WP_023373369.1

214. nitric oxide, NAD(P)H2:oxygen oxidoreductase (rxn03990_c0), EC 1.14.12.17
   2 NO + NADH + 2 O2 -> 2 Nitrate + NAD + H+  (cytosol)
   Genes: WP_023370075.1

215. FMN-dependent monooxygenase (taurine) (rxn05737_c0), EC 1.14.14.5
   Taurine + O2 + FMNH2 -> H2O + FMN + H+ + Sulfite + Aminoacetaldehyde  (cytosol)
   Genes: WP_023370494.1

216. aldehyde dehydrogenase (aminoacetaldehyde, NAD) (rxn05735_c0)
   Aminoacetaldehyde + H2O + NAD -> NADH + Glycine + 2 H+  (cytosol)
   Genes: WP_083128512.1 or WP_023367615.1 or WP_023368772.1 or WP_023365236.1 or WP_023369511.1 or WP_036391844.1 or WP_023368173.1 or WP_036392781.1 or WP_023369748.1 or WP_016343721.1 or WP_023370353.1 or WP_083128547.1 or WP_083128538.1

217. Lysophospholipase L2 (2-acylglycerophosphoethanolamine, n-C14:1) (rxn08840_c0), EC 3.1.1.5
   2-Acyl-sn-glycero-3-phosphoethanolamine tetradec-7-enoyl + H2O -> H+ + Glycerophosphoethanolamine + tetradecenoate  (cytosol)
   Genes: WP_023372403.1 or WP_023369617.1

218. 10-methyl-trans-dodec-2-enoyl-ACP:NAD+ oxidoreductase (A-specific) (rxn05436_c0), EC 1.3.1.0
   10-methyl-trans-dodec-2-enoyl-ACP + NADH + H+ -> 10-methyl-dodecanoyl-ACP + NAD  (cytosol)
   Genes: WP_023373371.1

219. FACOAL140(ISO) (rxn05247_c0), EC 6.2.1.3
   fa1 + ATP + CoA -> PPi + AMP + fa1coa  (cytosol)
   Genes: WP_023367558.1 or WP_023371682.1 or WP_036392542.1 or WP_023373231.1 or WP_023369383.1 or WP_023364876.1 or WP_023372762.1 or WP_036395024.1 or WP_036444946.1 or WP_083128636.1 or WP_023372059.1 or WP_023367531.1 or WP_023365972.1 or WP_023365232.1 or WP_023365234.1 or WP_023368777.1 or WP_023374106.1 or WP_023365212.1 or WP_023366497.1 or WP_023369838.1 or WP_023370595.1 or WP_023373213.1 or WP_023372810.1 or WP_023368338.1 or WP_023366060.1 or WP_036394255.1 or WP_023372484.1 or WP_042312186.1 or WP_023373557.1

220. CDP-diacylglycerol synthetase (n-C16:0) (rxn08309_c0), EC 2.7.7.41
   1,2-dihexadecanoyl-sn-glycerol 3-phosphate + CTP -> PPi + H+ + CDP-1,2-dihexadecanoylglycerol  (cytosol)
   Genes: WP_023372357.1

221. FMNH2-dependent monooxygenase (ethanesulfonate) (rxn08469_c0)
   ethanesulfonate + O2 + FMNH2 -> H2O + FMN + H+ + Acetaldehyde + Sulfite  (cytosol)
   Genes: WP_023370494.1

222. nitric oxide, NADPH2:oxygen oxidoreductase (rxn03991_c0), EC 1.14.12.17
   NADPH + 2 O2 + 2 NO -> NADP + H+ + 2 Nitrate  (cytosol)
   Genes: WP_023370075.1

223. 9-methyl-trans-dec-2-enoyl-ACP:NAD+ oxidoreductase (A-specific) (rxn05441_c0), EC 1.3.1.0
   9-methyl-trans-dec-2-enoyl-ACP + NADH + H+ -> 9-methyl-decanoyl-ACP + NAD  (cytosol)
   Genes: WP_023373371.1

224. PPTT (rxn03892_c0), EC 2.5.1.-, 2.5.1.33
   Isopentenyldiphosphate + pendp -> PPi + H+ + all-trans-Hexaprenyl diphosphate  (cytosol)
   Genes: WP_023370615.1

225. trans-hexaprenyltranstransferase (rxn03891_c0), EC 2.5.1.-, 2.5.1.30
   all-trans-Hexaprenyl diphosphate + Isopentenyldiphosphate -> all-trans-Heptaprenyl diphosphate + PPi + H+  (cytosol)
   Genes: WP_023370615.1

226. rxn12008 (rxn12008_c0), EC 2.5.1.-
   Isopentenyldiphosphate + all-trans-Heptaprenyl diphosphate -> PPi + H+ + Farnesylfarnesylgeraniol  (cytosol)

227. (E)-octaprenyl-diphosphate:isopentenyl-diphosphate octaprenyltranstransferase (rxn05028_c0), EC 2.5.1.-, 2.5.1.84, 2.5.1.85
   Isopentenyldiphosphate + Farnesylfarnesylgeraniol -> Solanesyl diphosphate + PPi + H+  (cytosol)
   Genes: WP_023370615.1

228. Nitrous-oxide:(acceptor) oxidoreductase (NO-forming) (rxn11932_c0), EC 1.7.99.7
   Quinol + 2 NO <-> Chinone + Nitrous oxide + H2O  (cytosol)
   Genes: WP_023371950.1

229. 4-methyl-trans-pent-2-enoyl-ACP:NAD+ oxidoreductase (A-specific) (rxn05445_c0), EC 1.3.1.0
   4-methyl-trans-pent-2-enoyl-ACP + NADH + H+ -> 4-methyl-pentanoyl-ACP + NAD  (cytosol)
   Genes: WP_023373371.1

230. 12-methyl-trans-tridec-2-enoyl-ACP:NAD+ oxidoreductase (A-specific) (rxn05449_c0), EC 1.3.1.0
   12-methyl-trans-tridec-2-enoyl-ACP + NADH + H+ -> 12-methyl-tridecanoyl-ACP + NAD  (cytosol)
   Genes: WP_023373371.1

231. 4a-hydroxytetrahydrobiopterin hydro-lyase (rxn03236_c0), EC 4.2.1.96
   4a-Hydroxytetrahydrobiopterin <-> Dihydrobiopterin + H2O  (cytosol)
   Genes: WP_023366629.1

232. FACOAL170(ISO) (rxn05252_c0), EC 6.2.1.3
   fa11 + ATP + CoA -> PPi + AMP + fa11coa  (cytosol)
   Genes: WP_023367558.1 or WP_023371682.1 or WP_036392542.1 or WP_023373231.1 or WP_023369383.1 or WP_023364876.1 or WP_023372762.1 or WP_036395024.1 or WP_036444946.1 or WP_083128636.1 or WP_023372059.1 or WP_023367531.1 or WP_023365972.1 or WP_023365232.1 or WP_023365234.1 or WP_023368777.1 or WP_023374106.1 or WP_023365212.1 or WP_023366497.1 or WP_023369838.1 or WP_023370595.1 or WP_023373213.1 or WP_023372810.1 or WP_023368338.1 or WP_023366060.1 or WP_036394255.1 or WP_023372484.1 or WP_042312186.1 or WP_023373557.1

233. Lysophospholipase L1 (2-acylglycerophosphoethanolamine, n-C18:0) (periplasm) (rxn08808_c0), EC 3.1.1.5
   H2O + H+ + L-2-Lysophosphatidylethanolamine -> Glycerophosphoethanolamine + ocdca  (cytosol)
   Genes: WP_023372403.1 or WP_023369617.1

234. 14-methyl-trans-hexa-dec-2-enoyl-ACP:NAD+ oxidoreductase (A-specific) (rxn05438_c0), EC 1.3.1.0
   14-methyl-trans-hexa-dec-2-enoyl-ACP + NADH + H+ -> 14-methyl-hexa-decanoyl-ACP + NAD  (cytosol)
   Genes: WP_023373371.1

235. FACOAL150(ISO) (rxn05249_c0), EC 6.2.1.3
   fa3 + ATP + CoA -> PPi + AMP + fa3coa  (cytosol)
   Genes: WP_023367558.1 or WP_023371682.1 or WP_036392542.1 or WP_023373231.1 or WP_023369383.1 or WP_023364876.1 or WP_023372762.1 or WP_036395024.1 or WP_036444946.1 or WP_083128636.1 or WP_023372059.1 or WP_023367531.1 or WP_023365972.1 or WP_023365232.1 or WP_023365234.1 or WP_023368777.1 or WP_023374106.1 or WP_023365212.1 or WP_023366497.1 or WP_023369838.1 or WP_023370595.1 or WP_023373213.1 or WP_023372810.1 or WP_023368338.1 or WP_023366060.1 or WP_036394255.1 or WP_023372484.1 or WP_042312186.1 or WP_023373557.1

236. isopentadecanoyl-phosphatidate cytidylyltransferase (rxn10223_c0), EC 2.7.7.41
   1,2-diisopentadecanoyl-sn-glycerol 3-phosphate + CTP -> PPi + H+ + CDP-1,2-diisopentadecanoylglycerol  (cytosol)
   Genes: WP_023372357.1

237. 3-Hydroxy-2-methylpropanoate:NAD+ oxidoreductase (rxn01480_c0), EC 1.1.1.31
   NAD + 3-Hydroxyisobutyrate <-> NADH + H+ + 3-Oxo-2-methylpropanoate  (cytosol)
   Genes: WP_023372049.1 or WP_023367533.1 or WP_023370379.1 or WP_023371026.1

238. 2-Methyl-3-oxopropanoate:NAD+ oxidoreductase (CoA-propanoylating) (rxn00671_c0), EC 1.2.1.27
   3-Oxo-2-methylpropanoate + NAD + CoA <-> Propionyl-CoA + NADH + CO2  (cytosol)
   Genes: WP_023371030.1

239. Dihydrolipoamide:NAD+ oxidoreductase (rxn01241_c0), EC 1.8.1.4
   NAD + Dihydrolipoamide <-> NADH + H+ + Lipoamide  (cytosol)
   Genes: WP_023370367.1

240. Lysophospholipase L2 (2-acylglycerophosphotidate, n-C14:1) (rxn08819_c0), EC 3.1.1.5
   2-tetradec-7-enoyl-sn-glycerol 3-phosphate + H2O -> 2 H+ + Glycerol-3-phosphate + tetradecenoate  (cytosol)
   Genes: WP_023372403.1 or WP_023369617.1

241. murein D,D-endopeptidase (murein4px4px4p) (periplasm) (rxn08898_c0)
   three disacharide linked murein units (tetrapeptide crosslinked tetrapeptide (A2pm->D-ala) & tetrapeptide corsslinked tetrapeptide (A2pm->D-ala)) (middle of chain) + H2O <-> three disacharide linked murein units (tetrapeptide crosslinked tetrapeptide (A2pm->D-ala), one uncrosslinked tetrapaptide) (middle of chain)  (cytosol)
   Genes: WP_023368550.1 or WP_023371326.1 or WP_023372307.1

242. FMNH2-dependent monooxygenase (rxn08467_c0), EC 1.14.14.5
   Isethionate + O2 + FMNH2 -> H2O + FMN + H+ + Sulfite + Glycolaldehyde  (cytosol)
   Genes: WP_023370494.1

243. GLYCOLALD-DEHYDROG-RXN (rxn30685_c0)
   NAD + Glycolaldehyde -> NADH + Glycolate  (cytosol)

244. Glycolate oxidase (rxn08656_c0)
   Glycolate + Menaquinone 8 -> Glyoxalate + Menaquinol 8  (cytosol)
   Genes: WP_036392832.1

245. fumarate reductase (rxn08527_c0), EC 1.3.99.1
   Fumarate + Menaquinol 8 <-> Succinate + Menaquinone 8  (cytosol)
   Genes: WP_023371362.1 and WP_023371364.1

246. fumarate reductase (rxn08528_c0), EC 1.3.99.1
   Fumarate + 2-Demethylmenaquinol 8 <-> Succinate + 2-Demethylmenaquinone 8  (cytosol)
   Genes: WP_023371362.1 and WP_023371364.1

247. quinone reductase (rxn08976_c0), EC 1.6.5.2, 1.6.5.3
   2-Demethylmenaquinone 8 + NADH + H+ -> NAD + 2-Demethylmenaquinol 8  (cytosol)
   Genes: WP_023367125.1 or WP_036394227.1 or WP_023370172.1 or WP_023364108.1 or WP_083128592.1

248. S-adenosylmethione:2-demethylmenaquinone methyltransferase (rxn10094_c0)
   S-Adenosyl-L-methionine + 2-Demethylmenaquinone 8 -> S-Adenosyl-homocysteine + H+ + Menaquinone 8  (cytosol)
   Genes: WP_036444137.1

249. NADH dehydrogenase (menaquinone-8 & 0 protons) (rxn08971_c0), EC 1.6.5.3
   Menaquinone 8 + NADH + H+ -> Menaquinol 8 + NAD  (cytosol)
   Genes: WP_023367125.1 or WP_036394227.1 or WP_023370172.1 or WP_023364108.1 or WP_083128592.1

250. dihydroorotic acid (menaquinone-8) (rxn08336_c0), EC 1.3.3.1
   S-Dihydroorotate + Menaquinone 8 -> Orotate + Menaquinol 8  (cytosol)
   Genes: WP_051404563.1

251. Malate dehydrogenase (menaquinone 8 as acceptor) (rxn08901_c0), EC 1.1.99.16
   L-Malate + Menaquinone 8 -> Oxaloacetate + Menaquinol 8  (cytosol)
   Genes: WP_036391350.1

252. L-Lactate dehydrogenase (menaquinone) (rxn08793_c0), EC 1.1.2.3
   L-Lactate + Menaquinone 8 -> Pyruvate + Menaquinol 8  (cytosol)
   Genes: WP_023364168.1

253. Glycolate oxidase (rxn08657_c0)
   Glycolate + 2-Demethylmenaquinone 8 -> Glyoxalate + 2-Demethylmenaquinol 8  (cytosol)
   Genes: WP_036392832.1

254. 4-methyl-trans-hex-2-enoyl-ACP:NAD+ oxidoreductase (A-specific) (rxn05433_c0), EC 1.3.1.0
   4-methyl-trans-hex-2-enoyl-ACP + NADH + H+ -> 4-methyl-hexanoyl-ACP + NAD  (cytosol)
   Genes: WP_023373371.1

255. (R,R)-tartrate carboxy-lyase (D-glycerate-forming) (rxn01285_c0), EC 4.1.1.73
   Tartrate + H+ -> CO2 + Glycerate  (cytosol)
   Genes: WP_023371938.1

256. 8-methyl-trans-non-2-enoyl-ACP:NAD+ oxidoreductase (A-specific) (rxn05447_c0), EC 1.3.1.0
   8-methyl-trans-non-2-enoyl-ACP + NADH + H+ -> 8-methyl-nonanoyl-ACP + NAD  (cytosol)
   Genes: WP_023373371.1

257. Undecaprenyl-diphospho-N-acetylmuramoyl-(N-acetylglucosamine)- (rxn03409_c0), EC 6.3.1.2
   ATP + NH3 + Undecaprenyl-diphospho-N-acetylmuramoyl--N-acetylglucosamine-L-ala-D-glu-meso-2-6-diaminopimeloyl-D-ala-D-ala -> Undecaprenyl-diphospho-N-acetylmuramoyl-(N-acetylglucosamine)-L-alanyl-D-glutaminyl-meso-2,6-diaminopimeloyl-D-alanyl-D-alanine + ADP + Phosphate + H+  (cytosol)
   Genes: WP_023364968.1 or WP_023364976.1

258. 1,4-alpha-glucan-branching enzyme (rxn05740_c0)
   Glycogen + Phosphate <-> glycogen(n-1) + Glucose-1-phosphate  (cytosol)
   Genes: WP_023366200.1 or WP_225722973.1

259. Maltodextrin phosphorylase (maltopentaose) (rxn08941_c0)
   Maltopentaose + Phosphate <-> Glucose-1-phosphate + Maltotetraose  (cytosol)
   Genes: WP_023366200.1 or WP_225722973.1

260. Maltodextrin phosphorylase (maltohexaose) (rxn08942_c0)
   Phosphate + Maltohexaose <-> Glucose-1-phosphate + Maltopentaose  (cytosol)
   Genes: WP_023366200.1 or WP_225722973.1

261. Acetamide amidohydrolase (rxn00231_c0), EC 3.5.1.4
   Acetamide + H2O -> NH3 + Acetate  (cytosol)
   Genes: WP_023370399.1

262. enoyl-[acyl-carrier-protein] reductase (NADH) (n-C18:0) (rxn08396_c0), EC 1.3.1.9
   trans-octadec-2-enoyl-[acyl-carrier protein] + NADH + H+ <-> NAD + Octadecanoyl-ACP  (cytosol)
   Genes: WP_023373371.1

263. 4-amino-2-methyl-5-phosphomethylpyrimidine synthetase (rxn08131_c0)
   H2O + NAD + AIR <-> NADH + 2 Formate + 4 H+ + 4-Amino-5-phosphomethyl-2-methylpyrimidine  (cytosol)
   Genes: WP_023370252.1

264. isoheptadecanoyl-phosphatidate cytidylyltransferase (rxn10220_c0), EC 2.7.7.41
   1,2-diisoheptadecanoyl-sn-glycerol 3-phosphate + CTP -> PPi + H+ + CDP-1,2-diisoheptadecanoylglycerol  (cytosol)
   Genes: WP_023372357.1

265. 2-Methylpropanoyl-CoA:oxygen 2,3-oxidoreductase (rxn01923_c0), EC 1.3.99.2
   O2 + 2 Isobutyryl-CoA -> 2 H2O + 2 Methacrylyl-CoA  (cytosol)
   Genes: WP_023366768.1

266. polyphosphate kinase (rxn00104_c0), EC 2.7.4.1
   ATP + PPi + H+ <-> ADP + Triphosphate  (cytosol)
   Genes: WP_023372194.1

267. adenylate kinase (Inorganic triphosphate) (rxn10052_c0)
   AMP + Triphosphate <-> ADP + PPi  (cytosol)
   Genes: WP_023371006.1

268. rxn42230_c0, EC 2.5.1.17
   Reduced-Flavoproteins + 2 Cbi(II) + 2 ATP <-> Oxidized-Flavoproteins + 3 H+ + 2 Triphosphate + 2 Adenosyl cobinamide  (cytosol)
   Genes: WP_023366223.1 or WP_023372410.1

269. 5-methyl-trans-hex-2-enoyl-ACP:NAD+ oxidoreductase (A-specific) (rxn05439_c0), EC 1.3.1.0
   5-methyl-trans-hex-2-enoyl-ACP + NADH + H+ -> 5-methyl-hexanoyl-ACP + NAD  (cytosol)
   Genes: WP_023373371.1

270. Nucleoside triphosphate pyrophosphorylase (dttp) (rxn09014_c0), EC 3.6.1.-
   H2O + TTP -> PPi + 2 H+ + dTMP  (cytosol)
   Genes: WP_023367082.1

271. enterochelin synthase (rxn13827_c0)
   3 (2,3-Dihydroxybenzoyl)adenylate + 3 (L-Seryl)adenylate <-> Enterobactin + 6 AMP + 9 H+  (cytosol)
   Genes: WP_023372443.1

272. rxn04132 (rxn04132_c0)
   5-Hydroxyisourate + H2O -> CO2 + H+ + (R)-Allantoin  (cytosol)

273. rxn04133 (rxn04133_c0)
   H2O + 5-Hydroxyisourate -> Allantoin + CO2 + H+  (cytosol)

274. enterobactin Fe(III) binding (spontaneous) (rxn08502_e0)
   Enterobactin + fe3 -> Fe-enterochlin  (extracellular space)

275. TECA4S (rxn10197_c0)
   30 UDP-N-acetyl-D-galactosamine + H2O + 30 UDP-glucose -> 30 UDP + 30 H+ + 30 UMP + tcam  (cytosol)

276. stearoyl-UDP-glucosyltransferase (monoglucosyl) (rxn10282_c0)
   1,2-Diacyl-sn-glycerol dioctadecanoyl + UDP-glucose -> Monoglucosyl-1,2 distearoylglycerol + UDP  (cytosol)

277. stearoyl-UDP-glucosyltransferase (diglucosyl) (rxn10273_c0)
   UDP-glucose + Monoglucosyl-1,2 distearoylglycerol -> UDP + Diglucosyl-1,2 distearoylglycerol  (cytosol)

278. stearoyl-lipoteichoic acid synthesis (n=24), linked, unsubstituted (rxn10291_c0), EC 2.7.8.12
   24 CDPglycerol + Diglucosyl-1,2 distearoylglycerol -> 24 CMP + 24 H+ + Stearoyllipoteichoic acid (n=24), linked, unsubstituted  (cytosol)

279. stearoyl-lipoteichoic acid synthesis (n=24), linked, N-acetylglucosamine substituted (rxn10309_c0), EC 2.7.8.-
   24 UDP-N-acetylglucosamine + Stearoyllipoteichoic acid (n=24), linked, unsubstituted -> 24 UDP + Stearoyllipoteichoic acid (n=24), linked, N-acetyl-D-glucosamine  (cytosol)

280. stearoyl-lipoteichoic acid synthesis (n=24), linked, glucose substituted (rxn10300_c0), EC 2.4.1.52
   24 UDP-glucose + Stearoyllipoteichoic acid (n=24), linked, unsubstituted -> 24 UDP + Stearoyllipoteichoic acid (n=24), linked, glucose substituted  (cytosol)

281. diacylglycerol kinase (n-C18:0) (rxn08299_c0), EC 2.7.1.107
   ATP + 1,2-Diacyl-sn-glycerol dioctadecanoyl -> ADP + 1,2-dioctadecanoyl-sn-glycerol 3-phosphate  (cytosol)

282. CDP-diacylglycerol synthetase (n-C18:0) (rxn08311_c0), EC 2.7.7.41
   1,2-dioctadecanoyl-sn-glycerol 3-phosphate + CTP -> CDP-1,2-dioctadecanoylglycerol + PPi + H+  (cytosol)
   Genes: WP_023372357.1

283. CDP-glycerol:poly(glycerophosphate) glycerophosphotransferase (rxn10192_c0), EC 2.7.8.12
   45 CDPglycerol + N-Acetyl-beta-D-mannosaminyl-1,4-N-acetyl-D- glucosaminyldiphosphoundecaprenol -> 45 CMP + 45 H+ + Prenol-45n teichoic acid  (cytosol)

284. Poly(glycerol-phosphate) alpha-glucosyltransferase (rxn10193_c0), EC 2.4.1.52
   Prenol-45n teichoic acid + 45 UDP-glucose -> 45 UDP + Prenol-45n teichoic acid-glucose substituted  (cytosol)

285. riboflavin synthase alpha chain (rxn11279_c0)
   5-Amino-6--5-phosphoribitylaminouracil + 4--1-D-Ribitylamino-5-aminouracil -> Phosphate + 2 6-7-Dimethyl-8--1-D-ribityllumazine  (cytosol)

286. rxn47493_c0
   NH3 + phosphoribulosylformimino-AICAR-phosphate -> H2O + H+ + D-erythro-imidazol-glycerol-phosphate + AICAR  (cytosol)

287. Branched-chain acyl-CoA dehydrogenase (rxn02270_c0), EC 1.3.99.12
   Tiglyl-CoA + FADH2 -> 2-Methylbutyryl-CoA + FAD + H+  (cytosol)
   Genes: WP_023371028.1

288. (S)-2-methylbutanoyl-CoA:oxygen 2,3-oxidoreductase (rxn02268_c0), EC 1.3.99.2
   O2 + 2 2-Methylbutyryl-CoA -> 2 H2O + 2 Tiglyl-CoA  (cytosol)
   Genes: WP_023366768.1

289. biotin-carboxyl-carrier-protein:carbon-dioxide ligase (ADP-forming) (rxn06672_c0), EC 6.3.4.14
   H2CO3 + Holo-[carboxylase] + ATP -> Carboxybiotin-carboxyl-carrier protein + ADP + Phosphate + H+  (cytosol)
   Genes: WP_023371461.1 and WP_023371461.1

290. Acetyl-CoA:carbon-dioxide ligase (ADP-forming) (rxn06673_c0), EC 6.4.1.2
   Acetyl-CoA + Carboxybiotin-carboxyl-carrier protein -> Malonyl-CoA + Holo-[carboxylase]  (cytosol)
   Genes: WP_023367418.1 and WP_023367418.1